One subsystem of B_ovatus (behzadk/ParaGEM), a genome-scale metabolic model of an organism or community that the file does not name: 4 reactions and 5 genes.
The model file names no subsystems; reactions are grouped by the subsystem or pathway that their identifiers have in BiGG, VMH, KEGG or MetaCyc, so a group may be only a fragment of its pathway.

- L-Malate + NADP+ → CO2 + NADPH + Pyruvate in the cytosol. Malic enzyme (NADP) (EC 1.1.1.40), encoded by EDO14199_1.
- H2O + Diphosphate → H+ + 2 Phosphate in the cytosol. Inorganic diphosphatase (EC 3.6.1.1), encoded by EDO08965_1 or EDO09308_1 or EDO10324_1.
- H2O + Inorganic triphosphate → H+ + Phosphate + Diphosphate in the cytosol. Inorganic triphosphatase (EC 3.6.1.25), encoded by EDO08965_1 or EDO10324_1.
- ATP + Oxaloacetate → ADP + CO2 + Phosphoenolpyruvate in the cytosol. Phosphoenolpyruvate carboxykinase (EC 4.1.1.49), encoded by EDO12124_1.

Genes: EDO14199_1, EDO08965_1, EDO09308_1, EDO10324_1, EDO12124_1

Subsystem: Anaplerotic Reactions